Path2Models BMID000000140850: Aminoacyl-tRNA biosynthesis
Organism: Sulfolobus islandicus (strain L.D.8.5 / Lassen #2)
25 reactions and 50 genes.
The model assigns no subsystems; reactions are grouped by the KEGG pathway of their KEGG reaction, so a group may be only a fragment of its pathway. Arrows are two-way because the pipeline did not curate directions.

reaction | equation | compartment | EC | gene rule | PMID
L-Cysteine:tRNA(Cys) ligase (AMP-forming) | H(+) + ATP + L-cysteine zwitterion + tRNA(Cys) ⇌ diphosphate(3-) + AMP + L-cysteinyl-tRNA(Cys) | intracellular | 6.1.1.16 | LD85_0092 or MetaCyc_GHS5_92_MONOMER | -
L-glutamate:tRNA(Glu) ligase (AMP-forming) | ATP + L-glutamate + tRNA(Glu) ⇌ diphosphate(3-) + AMP + L-glutamyl-tRNA(Glu) | intracellular | 6.1.1.17, 6.1.1.24 | LD85_2296 or MetaCyc_GHS5_2308_MONOMER | -
Glu-tRNA(Gln):L-glutamine amido-ligase(ADP-forming) | H2O + ATP + L-glutamine zwitterion + L-glutamyl-tRNA(Glu) ⇌ 2 H(+) + ADP + L-glutamate + Gln-tRNA(Gln) + phosphate | intracellular | 6.3.5.7 | LD85_1380 or LD85_1381 or LD85_1401 or LD85_1402 or LD85_1500 or LD85_2125 or MetaCyc_GHS5_1358_MONOMER or MetaCyc_GHS5_1359_MONOMER or MetaCyc_GHS5_1379_MONOMER or MetaCyc_GHS5_1380_MONOMER or MetaCyc_GHS5_2128_MONOMER | -
L-Glutamine:tRNA(Gln) ligase (AMP-forming) | H(+) + diphosphate(3-) + AMP + Gln-tRNA(Gln) ⇌ ATP + L-glutamine zwitterion + tRNA(Gln) | intracellular | 6.1.1.18 | - | -
Asp-tRNA(Asn):L-glutamine amido-ligase (ADP-forming) | H2O + ATP + L-glutamine zwitterion + L-aspartyl-tRNA(Asn) ⇌ 2 H(+) + ADP + L-glutamate + Asn-tRNA(Asn) + phosphate | intracellular | 6.3.5.6 | LD85_1380 or LD85_1381 or LD85_1500 or LD85_2125 or MetaCyc_GHS5_1358_MONOMER or MetaCyc_GHS5_1359_MONOMER or MetaCyc_GHS5_1379_MONOMER or MetaCyc_GHS5_1380_MONOMER or MetaCyc_GHS5_2128_MONOMER | -
L-Asparagine:tRNA(Asn) ligase (AMP-forming) | H(+) + diphosphate(3-) + AMP + Asn-tRNA(Asn) ⇌ L-asparagine zwitterion + ATP + tRNA(Asn) | intracellular | 6.1.1.22 | - | -
L-Aspartate:tRNAAsp ligase (AMP-forming) | ATP + L-aspartate(1-) + tRNA(Asn) ⇌ diphosphate(3-) + AMP + L-aspartyl-tRNA(Asn) | intracellular | 6.1.1.-, 6.1.1.23 | MetaCyc_GHS5_2231_MONOMER | -
L-Aspartate:tRNA(Asp) ligase (AMP-forming) | ATP + L-aspartate(1-) + tRNA(Asp) ⇌ diphosphate(3-) + AMP + L-aspartyl-tRNA(Asn) | intracellular | 6.1.1.12, 6.1.1.23 | LD85_2224 or MetaCyc_GHS5_2231_MONOMER | -
L-Isoleucine:tRNA(Ile) ligase (AMP-forming) | H(+) + diphosphate(3-) + AMP + L-isoleucyl-tRNA(Ile) ⇌ L-isoleucine zwitterion + ATP + tRNA(Ile) | intracellular | 6.1.1.5 | LD85_1623 or MetaCyc_GHS5_1612_MONOMER | -
L-Histidine:tRNA(His) ligase (AMP-forming) | H(+) + diphosphate(3-) + AMP + L-histidyl-tRNA(His) ⇌ L-histidine zwitterion + ATP + tRNA(His) | intracellular | 6.1.1.21 | LD85_2082 or MetaCyc_GHS5_2082_MONOMER | -
L-Phenylalanine:tRNA(Ala) ligase (AMP-forming) | H(+) + diphosphate(3-) + AMP + L-phenylalanyl-tRNA(Phe) ⇌ ATP + tRNA(Phe) + L-phenylalanine | intracellular | 6.1.1.20 | LD85_2287 or LD85_2288 or MetaCyc_GHS5_2298_MONOMER or MetaCyc_GHS5_2299_MONOMER | -
L-Arginine:tRNA(Arg) ligase (AMP-forming) | 2 H(+) + diphosphate(3-) + AMP + Arg-tRNA(Arg) ⇌ ATP + L-argininium(1+) + tRNA(Arg) | intracellular | 6.1.1.19 | LD85_1469 or MetaCyc_GHS5_1449_MONOMER | -
glycine:tRNA(Gly) ligase (AMP-forming) | H(+) + diphosphate(3-) + AMP + glycyl-tRNA(Gly) ⇌ glycine + ATP + tRNA(Gly) | intracellular | 6.1.1.14 | LD85_1920 or MetaCyc_GHS5_1915_MONOMER | -
L-Serine:tRNA(Ser) ligase (AMP-forming) | H(+) + diphosphate(3-) + AMP + L-seryl-tRNA(Ser) ⇌ ATP + L-serine + tRNA(Ser) | intracellular | 6.1.1.11 | LD85_1737 or MetaCyc_GHS5_1727_MONOMER | -
L-serine:tRNASec ligase (AMP-forming) | H(+) + ATP + L-serine + tRNA(Sec) ⇌ diphosphate(3-) + AMP + L-seryl-tRNA(Sec) | intracellular | 6.1.1.11 | LD85_1737 or MetaCyc_GHS5_1727_MONOMER | -
L-Methionine:tRNAMet ligase (AMP-forming) | H(+) + diphosphate(3-) + AMP + Met-tRNA(Met) ⇌ ATP + L-methionine zwitterion + tRNA(Met) | intracellular | 6.1.1.10 | LD85_1778 or MetaCyc_GHS5_1704_MONOMER | -
L-Valine:tRNAVal ligase (AMP-forming) | H(+) + diphosphate(3-) + AMP + L-valyl-tRNA(Val) ⇌ L-valine zwitterion + ATP + tRNA(Val) | intracellular | 6.1.1.9 | LD85_1436 or MetaCyc_GHS5_1416_MONOMER | -
L-Alanine:tRNA(Ala) ligase (AMP-forming) | H(+) + diphosphate(3-) + AMP + Ala-tRNA(Ala) ⇌ ATP + L-alanine zwitterion + tRNA(Ala) | intracellular | 6.1.1.7 | LD85_2022 or MetaCyc_GHS5_2020_MONOMER | -
L-Lysine:tRNALys ligase (AMP-forming) | H(+) + ATP + L-lysinium(1+) + MNXM95609 ⇌ diphosphate(3-) + AMP + L-lysyl-tRNA(Lys) | intracellular | 6.1.1.6 | LD85_2299 or MetaCyc_GHS5_2311_MONOMER | -
L-Leucine:tRNA(Leu) ligase (AMP-forming) | H(+) + diphosphate(3-) + AMP + Leu-tRNA(Leu) ⇌ L-leucine zwitterion + ATP + tRNA(Leu) | intracellular | 6.1.1.4 | LD85_1749 or LD85_1858 or MetaCyc_GHS5_1739_MONOMER | -
L-Threonine:tRNA(Thr) ligase (AMP-forming) | H(+) + diphosphate(3-) + AMP + L-threonyl-tRNA(Thr) ⇌ L-threonine zwitterion + ATP + tRNA(Thr) | intracellular | 6.1.1.3 | LD85_0284 or MetaCyc_GHS5_285_MONOMER | -
L-Tryptophan -tRNA(Trp) ligase (AMP-forming) | H(+) + diphosphate(3-) + AMP + L-tryptophyl-tRNA(Trp) ⇌ ATP + tRNA(Trp) + L-tryptophan zwitterion | intracellular | 6.1.1.2 | LD85_1909 or MetaCyc_GHS5_1902_MONOMER | -
L-Tyrosine:tRNA(Tyr) ligase (AMP-forming) | H(+) + diphosphate(3-) + AMP + L-tyrosyl-tRNA(Tyr) ⇌ ATP + L-tyrosine zwitterion + tRNA(Tyr) | intracellular | 6.1.1.1 | LD85_2308 or MetaCyc_GHS5_2320_MONOMER | -
L-proline:tRNA(Pro) ligase (AMP-forming) | H(+) + diphosphate(3-) + AMP + L-prolyl-tRNA(Pro) ⇌ L-proline + ATP + tRNA(Pro) | intracellular | 6.1.1.15 | LD85_1769 or MetaCyc_GHS5_1759_MONOMER | -
L-Glutamate:tRNA(Gln) ligase (AMP-forming) | H(+) + ATP + tRNA(Gln) + L-glutamate ⇌ diphosphate(3-) + AMP + L-glutamyl-tRNA(Glu) | intracellular | 6.1.1.24 | MetaCyc_GHS5_2308_MONOMER | -